One subsystem of Halomonas_RASTV3 (EnuhBlaise/Halomonas-elongata-Genome-Scale-Model), a genome-scale metabolic model of an organism or community that the file does not name: 227 reactions and 177 genes (part 2 of 2).
The model file names no subsystems; reactions are grouped by the subsystem or pathway that their identifiers have in BiGG, VMH, KEGG or MetaCyc, so a group may be only a fragment of its pathway.

124. Maltotriose transport via ABC system (periplasm), EC 3.6.3
   ATP [cytosol] + H2O [cytosol] + Maltotriose [periplasm] → ADP [cytosol] + H+ [cytosol] + Maltotriose [cytosol] + Phosphate [cytosol]
   Genes: (fig_6666666_879901_peg_2642 and fig_6666666_879901_peg_2647) or (fig_6666666_879901_peg_2642 and fig_6666666_879901_peg_2643 and fig_6666666_879901_peg_2644 and fig_6666666_879901_peg_2647)

125. Maltotetraose transport via ABC system (periplasm), EC 3.6.3
   ATP [cytosol] + H2O [cytosol] + Maltotetraose [periplasm] → ADP [cytosol] + H+ [cytosol] + Maltotetraose [cytosol] + Phosphate [cytosol]
   Genes: (fig_6666666_879901_peg_2642 and fig_6666666_879901_peg_2647) or (fig_6666666_879901_peg_2642 and fig_6666666_879901_peg_2643 and fig_6666666_879901_peg_2644 and fig_6666666_879901_peg_2647)

126. D-mannose transport via PEP:Pyr PTS (periplasm)
   Phosphoenolpyruvate [cytosol] + D-Mannose [periplasm] → D-Mannose 6-phosphate [cytosol] + Pyruvate [cytosol]
   Genes: fig_6666666_879901_peg_1610

127. Melibiose transport in via antiport (periplasm)
   Melibiose [cytosol] + H+ [periplasm] → H+ [cytosol] + Melibiose [periplasm]
   Genes: fig_6666666_879901_peg_3161

128. Methanol reversible transport via diffusion (periplasm)
   Methanol [periplasm] ⇌ Methanol [cytosol]
   Genes: none (spontaneous)

129. L-methionine transport via ABC system (periplasm)
   ATP [cytosol] + H2O [cytosol] + L-Methionine [periplasm] → ADP [cytosol] + H+ [cytosol] + L-Methionine [cytosol] + Phosphate [cytosol]
   Genes: (fig_6666666_879901_peg_1049 and fig_6666666_879901_peg_1050) or (fig_6666666_879901_peg_1049 and fig_6666666_879901_peg_1051) or (fig_6666666_879901_peg_1049 and fig_6666666_879901_peg_1050 and fig_6666666_879901_peg_1051) or (fig_6666666_879901_peg_4069 and fig_6666666_879901_peg_4070 and fig_6666666_879901_peg_4071 and fig_6666666_879901_peg_4072)

130. Mannitol transport via PEP:Pyr PTS (periplasm)
   Phosphoenolpyruvate [cytosol] + D-Mannitol [periplasm] → D-Mannitol 1-phosphate [cytosol] + Pyruvate [cytosol]
   Genes: fig_6666666_879901_peg_1610

131. Manganese (Mn+2) transport in via proton symport (periplasm)
   H+ [periplasm] + Mn2+ [periplasm] → H+ [cytosol] + Mn2+ [cytosol]
   Genes: fig_6666666_879901_peg_783 and fig_6666666_879901_peg_785

132. Nicotinic acid uptake (periplasm)
   Nicotinate [periplasm] → Nicotinate [cytosol]

133. Nickel transport out via antiport (periplasm)
   Nickel [cytosol] + H+ [periplasm] + Potassium [periplasm] → H+ [cytosol] + Potassium [cytosol] + Nickel [periplasm]
   Genes: fig_6666666_879901_peg_2913 or (fig_6666666_879901_peg_1456 and fig_6666666_879901_peg_1699) or (fig_6666666_879901_peg_1456 and fig_6666666_879901_peg_1699 and fig_6666666_879901_peg_2913)

134. NMN transport via NMN glycohydrolase (periplasm), EC 3.2.2.14
   H2O [cytosol] + NMN [periplasm] → H+ [cytosol] + Nicotinamide [cytosol] + Alpha-D-Ribose 5-phosphate [cytosol]

135. Nitrate transport via ABC system (periplasm), EC 3.6.3.26
   ATP [cytosol] + H2O [cytosol] + Nitrate [periplasm] → ADP [cytosol] + H+ [cytosol] + Nitrate [cytosol] + Phosphate [cytosol]
   Genes: fig_6666666_879901_peg_2115

136. Nitrate transport in via proton symport (periplasm)
   H+ [periplasm] + Nitrate [periplasm] → H+ [cytosol] + Nitrate [cytosol]
   Genes: fig_6666666_879901_peg_3827

137. Oxaloacetate transport via proton symport 2 H  periplasm
   2 H+ [periplasm] + Oxaloacetate [periplasm] → 2 H+ [cytosol] + Oxaloacetate [cytosol]
   Genes: fig_6666666_879901_peg_1130

138. Ornithine transport via ABC system (periplasm), EC 3.6.3.21
   ATP [cytosol] + H2O [cytosol] + Ornithine [periplasm] → ADP [cytosol] + H+ [cytosol] + Ornithine [cytosol] + Phosphate [cytosol]
   Genes: (fig_6666666_879901_peg_1216 and fig_6666666_879901_peg_1217) or (fig_6666666_879901_peg_1216 and fig_6666666_879901_peg_1482) or (fig_6666666_879901_peg_1216 and fig_6666666_879901_peg_1217 and fig_6666666_879901_peg_1482) or (fig_6666666_879901_peg_1216 and fig_6666666_879901_peg_1217 and fig_6666666_879901_peg_1218 and fig_6666666_879901_peg_1219)

139. Orotate transport via proton symport (2 H) (periplasm)
   2 H+ [periplasm] + Orotate [periplasm] → 2 H+ [cytosol] + Orotate [cytosol]
   Genes: fig_6666666_879901_peg_1130

140. Oxalate:Formate antiporter (periplasm)
   Formate [cytosol] + Oxalate [periplasm] ⇌ Oxalate [cytosol] + Formate [periplasm]
   Genes: fig_6666666_879901_peg_2972

141. Phosphatidate transport via ABC system (n-C12:0, periplasm)
   ATP [cytosol] + H2O [cytosol] + 1,2-didodecanoyl-sn-glycerol 3-phosphate [cytosol] → ADP [cytosol] + H+ [cytosol] + Phosphate [cytosol] + 1,2-didodecanoyl-sn-glycerol 3-phosphate [periplasm]
   Genes: fig_6666666_879901_peg_2050

142. Phosphatidate transport via ABC system (n-C14:0, periplasm)
   ATP [cytosol] + H2O [cytosol] + 1,2-ditetradecanoyl-sn-glycerol 3-phosphate [cytosol] → ADP [cytosol] + H+ [cytosol] + Phosphate [cytosol] + 1,2-ditetradecanoyl-sn-glycerol 3-phosphate [periplasm]
   Genes: fig_6666666_879901_peg_2050

143. Phosphatidate transport via ABC system (n-C14:1, periplasm)
   ATP [cytosol] + H2O [cytosol] + 1,2-ditetradec-7-enoyl-sn-glycerol 3-phosphate [cytosol] → ADP [cytosol] + H+ [cytosol] + Phosphate [cytosol] + 1,2-ditetradec-7-enoyl-sn-glycerol 3-phosphate [periplasm]
   Genes: fig_6666666_879901_peg_2050

144. Phosphatidate transport via ABC system (n-C16:0, periplasm)
   ATP [cytosol] + H2O [cytosol] + 1,2-dihexadecanoyl-sn-glycerol 3-phosphate [cytosol] → ADP [cytosol] + H+ [cytosol] + Phosphate [cytosol] + 1,2-dihexadecanoyl-sn-glycerol 3-phosphate [periplasm]
   Genes: fig_6666666_879901_peg_2050

145. Phosphatidate transport via ABC system (n-C16:1, periplasm)
   ATP [cytosol] + H2O [cytosol] + 1,2-dihexadec-9-enoyl-sn-glycerol 3-phosphate [cytosol] → ADP [cytosol] + H+ [cytosol] + Phosphate [cytosol] + 1,2-dihexadec-9-enoyl-sn-glycerol 3-phosphate [periplasm]
   Genes: fig_6666666_879901_peg_2050

146. Phosphatidate transport via ABC system (n-C18:0, periplasm)
   ATP [cytosol] + H2O [cytosol] + 1,2-dioctadecanoyl-sn-glycerol 3-phosphate [cytosol] → ADP [cytosol] + H+ [cytosol] + Phosphate [cytosol] + 1,2-dioctadecanoyl-sn-glycerol 3-phosphate [periplasm]
   Genes: fig_6666666_879901_peg_2050

147. Phosphatidate transport via ABC system (n-C18:1, periplasm)
   ATP [cytosol] + H2O [cytosol] + 1,2-dioctadec-11-enoyl-sn-glycerol 3-phosphate [cytosol] → ADP [cytosol] + H+ [cytosol] + Phosphate [cytosol] + 1,2-dioctadec-11-enoyl-sn-glycerol 3-phosphate [periplasm]
   Genes: fig_6666666_879901_peg_2050

148. Phenylacetic acid transport via sodium symport MSF
   Sodium [periplasm] + Phenylacetic acid [periplasm] ⇌ Sodium [cytosol] + Phenylacetic acid [cytosol]

149. Phosphatidylethanolamine transport via ABC system (n-C12:0, periplasm)
   ATP [cytosol] + H2O [cytosol] + Phosphatidylethanolamine (didodecanoyl, n-C12:0) [cytosol] → ADP [cytosol] + H+ [cytosol] + Phosphate [cytosol] + Phosphatidylethanolamine (didodecanoyl, n-C12:0) [periplasm]
   Genes: fig_6666666_879901_peg_1955 or fig_6666666_879901_peg_2050

150. Phosphatidylethanolamine transport via ABC system (n-C14:0, periplasm)
   ATP [cytosol] + H2O [cytosol] + Phosphatidylethanolamine (ditetradecanoyl, n-C14:0) [cytosol] → ADP [cytosol] + H+ [cytosol] + Phosphate [cytosol] + Phosphatidylethanolamine (ditetradecanoyl, n-C14:0) [periplasm]
   Genes: fig_6666666_879901_peg_2050

151. Phosphatidylethanolamine transport via ABC system (n-C14:1, periplasm)
   ATP [cytosol] + H2O [cytosol] + Phosphatidylethanolamine (ditetradec-7-enoyl, n-C14:1) [cytosol] → ADP [cytosol] + H+ [cytosol] + Phosphate [cytosol] + Phosphatidylethanolamine (ditetradec-7-enoyl, n-C14:1) [periplasm]
   Genes: fig_6666666_879901_peg_2050

152. Phosphatidylethanolamine transport via ABC system (n-C16:0, periplasm)
   ATP [cytosol] + H2O [cytosol] + Phosphatidylethanolamine (dihexadecanoyl, n-C16:0) [cytosol] → ADP [cytosol] + H+ [cytosol] + Phosphate [cytosol] + Phosphatidylethanolamine (dihexadecanoyl, n-C16:0) [periplasm]
   Genes: fig_6666666_879901_peg_1955 or fig_6666666_879901_peg_2050

153. Phosphatidylethanolamine transport via ABC system (n-C16:1, periplasm)
   ATP [cytosol] + H2O [cytosol] + Phosphatidylethanolamine (dihexadec-9enoyl, n-C16:1) [cytosol] → ADP [cytosol] + H+ [cytosol] + Phosphate [cytosol] + Phosphatidylethanolamine (dihexadec-9enoyl, n-C16:1) [periplasm]
   Genes: fig_6666666_879901_peg_1955 or fig_6666666_879901_peg_2050

154. Phosphatidylethanolamine transport via ABC system (n-C18:0, periplasm)
   ATP [cytosol] + H2O [cytosol] + Phosphatidylethanolamine (dioctadecanoyl, n-C18:0) [cytosol] → ADP [cytosol] + H+ [cytosol] + Phosphate [cytosol] + Phosphatidylethanolamine (dioctadecanoyl, n-C18:0) [periplasm]
   Genes: fig_6666666_879901_peg_1955 or fig_6666666_879901_peg_2050

155. Phosphatidylethanolamine transport via ABC system (n-C18:1, periplasm)
   ATP [cytosol] + H2O [cytosol] + Phosphatidylethanolamine (dioctadec-11-enoyl, n-C18:1) [cytosol] → ADP [cytosol] + H+ [cytosol] + Phosphate [cytosol] + Phosphatidylethanolamine (dioctadec-11-enoyl, n-C18:1) [periplasm]
   Genes: fig_6666666_879901_peg_1955 or fig_6666666_879901_peg_2050

156. Phosphatidylglycerol transport via ABC system (n-C12:0, periplasm)
   ATP [cytosol] + H2O [cytosol] + Phosphatidylglycerol (didodecanoyl, n-C12:0) [cytosol] → ADP [cytosol] + H+ [cytosol] + Phosphate [cytosol] + Phosphatidylglycerol (didodecanoyl, n-C12:0) [periplasm]
   Genes: fig_6666666_879901_peg_2050

157. Phosphatidylglycerol transport via ABC system (n-C14:0, periplasm)
   ATP [cytosol] + H2O [cytosol] + Phosphatidylglycerol (ditetradecanoyl, n-C14:0) [cytosol] → ADP [cytosol] + H+ [cytosol] + Phosphate [cytosol] + Phosphatidylglycerol (ditetradecanoyl, n-C14:0) [periplasm]
   Genes: fig_6666666_879901_peg_2050

158. Phosphatidylglycerol transport via ABC system (n-C14:1, periplasm)
   ATP [cytosol] + H2O [cytosol] + Phosphatidylglycerol (ditetradec-7-enoyl, n-C14:1) [cytosol] → ADP [cytosol] + H+ [cytosol] + Phosphate [cytosol] + Phosphatidylglycerol (ditetradec-7-enoyl, n-C14:1) [periplasm]
   Genes: fig_6666666_879901_peg_2050

159. Phosphatidylglycerol transport via ABC system (n-C16:0, periplasm)
   ATP [cytosol] + H2O [cytosol] + Phosphatidylglycerol (dihexadecanoyl, n-C16:0) [cytosol] → ADP [cytosol] + H+ [cytosol] + Phosphate [cytosol] + Phosphatidylglycerol (dihexadecanoyl, n-C16:0) [periplasm]
   Genes: fig_6666666_879901_peg_2050

160. Phosphatidylglycerol transport via ABC system (n-C16:1, periplasm)
   ATP [cytosol] + H2O [cytosol] + Phosphatidylglycerol (dihexadec-9-enoyl, n-C16:1) [cytosol] → ADP [cytosol] + H+ [cytosol] + Phosphate [cytosol] + Phosphatidylglycerol (dihexadec-9-enoyl, n-C16:1) [periplasm]
   Genes: fig_6666666_879901_peg_2050

161. Phosphatidylglycerol transport via ABC system (n-C18:0, periplasm)
   ATP [cytosol] + H2O [cytosol] + Phosphatidylglycerol (dioctadecanoyl, n-C18:0) [cytosol] → ADP [cytosol] + H+ [cytosol] + Phosphate [cytosol] + Phosphatidylglycerol (dioctadecanoyl, n-C18:0) [periplasm]
   Genes: fig_6666666_879901_peg_2050

162. Phosphatidylglycerol transport via ABC system (n-C18:1, periplasm)
   ATP [cytosol] + H2O [cytosol] + Phosphatidylglycerol (dioctadec-11-enoyl, n-C18:1) [cytosol] → ADP [cytosol] + H+ [cytosol] + Phosphate [cytosol] + Phosphatidylglycerol (dioctadec-11-enoyl, n-C18:1) [periplasm]
   Genes: fig_6666666_879901_peg_2050

163. Phosphatidylglycerophosphate transport via ABC system (n-C12:0, periplasm)
   ATP [cytosol] + H2O [cytosol] + Phosphatidylglycerophosphate (didodecanoyl, n-C12:0) [cytosol] → ADP [cytosol] + H+ [cytosol] + Phosphate [cytosol] + Phosphatidylglycerophosphate (didodecanoyl, n-C12:0) [periplasm]
   Genes: fig_6666666_879901_peg_1955 or fig_6666666_879901_peg_2050

164. Phosphatidylglycerophosphate transport via ABC system (n-C14:0, periplasm)
   ATP [cytosol] + H2O [cytosol] + Phosphatidylglycerophosphate (ditetradecanoyl, n-C14:0) [cytosol] → ADP [cytosol] + H+ [cytosol] + Phosphate [cytosol] + Phosphatidylglycerophosphate (ditetradecanoyl, n-C14:0) [periplasm]
   Genes: fig_6666666_879901_peg_2050

165. Phosphatidylglycerophosphate transport via ABC system (n-C14:1, periplasm)
   ATP [cytosol] + H2O [cytosol] + Phosphatidylglycerophosphate (ditetradec-7-enoyl, n-C14:1) [cytosol] → ADP [cytosol] + H+ [cytosol] + Phosphate [cytosol] + Phosphatidylglycerophosphate (ditetradec-7-enoyl, n-C14:1) [periplasm]
   Genes: fig_6666666_879901_peg_2050

166. Phosphatidylglycerophosphate transport via ABC system (n-C16:0, periplasm)
   ATP [cytosol] + H2O [cytosol] + Phosphatidylglycerophosphate (dihexadecanoyl, n-C16:0) [cytosol] → ADP [cytosol] + H+ [cytosol] + Phosphate [cytosol] + Phosphatidylglycerophosphate (dihexadecanoyl, n-C16:0) [periplasm]
   Genes: fig_6666666_879901_peg_1955 or fig_6666666_879901_peg_2050

167. Phosphatidylglycerophosphate transport via ABC system (n-C16:1, periplasm)
   ATP [cytosol] + H2O [cytosol] + Phosphatidylglycerophosphate (dihexadec-9-enoyl, n-C16:1) [cytosol] → ADP [cytosol] + H+ [cytosol] + Phosphate [cytosol] + Phosphatidylglycerophosphate (dihexadec-9-enoyl, n-C16:1) [periplasm]
   Genes: fig_6666666_879901_peg_1955 or fig_6666666_879901_peg_2050

168. Phosphatidylglycerophosphate transport via ABC system (n-C18:0, periplasm)
   ATP [cytosol] + H2O [cytosol] + Phosphatidylglycerophosphate (dioctadecanoyl, n-C18:0) [cytosol] → ADP [cytosol] + H+ [cytosol] + Phosphate [cytosol] + Phosphatidylglycerophosphate (dioctadecanoyl, n-C18:0) [periplasm]
   Genes: fig_6666666_879901_peg_1955 or fig_6666666_879901_peg_2050

169. Phosphatidylglycerophosphate transport via ABC system (n-C18:1, periplasm)
   ATP [cytosol] + H2O [cytosol] + Phosphatidylglycerophosphate (dioctadec-11-enoyl, n-C18:1) [cytosol] → ADP [cytosol] + H+ [cytosol] + Phosphate [cytosol] + Phosphatidylglycerophosphate (dioctadec-11-enoyl, n-C18:1) [periplasm]
   Genes: fig_6666666_879901_peg_1955 or fig_6666666_879901_peg_2050

170. Protoheme transport via ABC system (periplasm), EC 3.6.3.41
   ATP [cytosol] + H2O [cytosol] + Protoheme [cytosol] → ADP [cytosol] + H+ [cytosol] + Phosphate [cytosol] + Protoheme [periplasm]
   Genes: (fig_6666666_879901_peg_2599 and fig_6666666_879901_peg_2601) or (fig_6666666_879901_peg_2599 and fig_6666666_879901_peg_2603) or (fig_6666666_879901_peg_1403 and fig_6666666_879901_peg_1404 and fig_6666666_879901_peg_1405) or (fig_6666666_879901_peg_2599 and fig_6666666_879901_peg_2600 and fig_6666666_879901_peg_2601) or (fig_6666666_879901_peg_2599 and fig_6666666_879901_peg_2601 and fig_6666666_879901_peg_2603)

171. L-phenylalanine reversible transport via proton symport (periplasm)
   H+ [periplasm] + L-Phenylalanine [periplasm] ⇌ H+ [cytosol] + L-Phenylalanine [cytosol]
   Genes: fig_6666666_879901_peg_1083

172. Pantothenate sodium symporter (periplasm)
   Sodium [periplasm] + (R)-Pantothenate [periplasm] → Sodium [cytosol] + (R)-Pantothenate [cytosol]
   Genes: fig_6666666_879901_peg_2094 or fig_6666666_879901_peg_872

173. H+/Propionate symporter (periplasm)
   H+ [periplasm] + Propionate (n-C3:0) [periplasm] → H+ [cytosol] + Propionate (n-C3:0) [cytosol]
   Genes: fig_6666666_879901_peg_2787

174. Na+/Propionate symporter (periplasm)
   Sodium [periplasm] + Propionate (n-C3:0) [periplasm] → Sodium [cytosol] + Propionate (n-C3:0) [cytosol]
   Genes: fig_6666666_879901_peg_1250 or fig_6666666_879901_peg_2787

175. L-proline transport via ABC system (periplasm)
   ATP [cytosol] + H2O [cytosol] + L-Proline [periplasm] → ADP [cytosol] + H+ [cytosol] + Phosphate [cytosol] + L-Proline [cytosol]
   Genes: fig_6666666_879901_peg_18 or fig_6666666_879901_peg_1953 or (fig_6666666_879901_peg_1833 and fig_6666666_879901_peg_3734) or (fig_6666666_879901_peg_2543 and fig_6666666_879901_peg_2544 and fig_6666666_879901_peg_2545) or (fig_6666666_879901_peg_2543 and fig_6666666_879901_peg_2545 and fig_6666666_879901_peg_2546) or (fig_6666666_879901_peg_4069 and fig_6666666_879901_peg_4070 and fig_6666666_879901_peg_4071 and fig_6666666_879901_peg_4072) or (fig_6666666_879901_peg_805 and fig_6666666_879901_peg_806 and fig_6666666_879901_peg_807 and fig_6666666_879901_peg_808 and fig_6666666_879901_peg_809)

176. L-proline reversible transport via proton symport (periplasm)
   H+ [periplasm] + L-Proline [periplasm] ⇌ H+ [cytosol] + L-Proline [cytosol]
   Genes: fig_6666666_879901_peg_565

177. L-Prolinylglycine (Pro-Gly) transport via ABC system (periplasm)
   ATP [cytosol] + H2O [cytosol] + L-Prolinylglycine [periplasm] → ADP [cytosol] + H+ [cytosol] + Phosphate [cytosol] + L-Prolinylglycine [cytosol]
   Genes: (fig_6666666_879901_peg_1620 and fig_6666666_879901_peg_193 and fig_6666666_879901_peg_194 and fig_6666666_879901_peg_196) or (fig_6666666_879901_peg_1620 and fig_6666666_879901_peg_192 and fig_6666666_879901_peg_193 and fig_6666666_879901_peg_194 and fig_6666666_879901_peg_196)

178. Na+/Proline-L symporter (periplasm)
   Sodium [periplasm] + L-Proline [periplasm] → Sodium [cytosol] + L-Proline [cytosol]
   Genes: fig_6666666_879901_peg_1250 or fig_6666666_879901_peg_2094

179. Putrescine transport via ABC system (periplasm), EC 3.6.3.31
   ATP [cytosol] + H2O [cytosol] + Putrescine [periplasm] → ADP [cytosol] + H+ [cytosol] + Phosphate [cytosol] + Putrescine [cytosol]
   Genes: fig_6666666_879901_peg_3706 or (fig_6666666_879901_peg_1900 and fig_6666666_879901_peg_3688) or (fig_6666666_879901_peg_1900 and fig_6666666_879901_peg_3701) or (fig_6666666_879901_peg_2676 and fig_6666666_879901_peg_3701) or (fig_6666666_879901_peg_3701 and fig_6666666_879901_peg_3706) or (fig_6666666_879901_peg_2677 and fig_6666666_879901_peg_3706 and fig_6666666_879901_peg_990) or (fig_6666666_879901_peg_1899 and fig_6666666_879901_peg_3701 and fig_6666666_879901_peg_3705 and fig_6666666_879901_peg_3706)

180. Pyridoxamine import
   Pyridoxamine [periplasm] → Pyridoxamine [cytosol]

181. Pyridoxine import
   Pyridoxine [periplasm] → Pyridoxine [cytosol]

182. Pyruvate transport via sodium symport
   Sodium [periplasm] + Pyruvate [periplasm] → Sodium [cytosol] + Pyruvate [cytosol]
   Genes: fig_6666666_879901_peg_2787

183. D-ribose transport via ABC system (periplasm), EC 3.6.3.17
   ATP [cytosol] + H2O [cytosol] + D-Ribose [periplasm] → ADP [cytosol] + H+ [cytosol] + Phosphate [cytosol] + D-Ribose [cytosol]
   Genes: fig_6666666_879901_peg_1807 or fig_6666666_879901_peg_3967 or fig_6666666_879901_peg_3969 or (fig_6666666_879901_peg_1802 and fig_6666666_879901_peg_1807) or (fig_6666666_879901_peg_1802 and fig_6666666_879901_peg_1807 and fig_6666666_879901_peg_2949) or (fig_6666666_879901_peg_1806 and fig_6666666_879901_peg_1807 and fig_6666666_879901_peg_2948)

184. Salmochelin S4 transport via ABC system periplasm
   ATP [cytosol] + H2O [cytosol] + Salmochelin-S4 [cytosol] → ADP [cytosol] + H+ [cytosol] + Phosphate [cytosol] + Salmochelin-S4 [periplasm]
   Genes: fig_6666666_879901_peg_2050

185. Salicin transport via PEPPyr  periplasm
   Phosphoenolpyruvate [cytosol] + Salicin [periplasm] → Pyruvate [cytosol] + Salicin 6-phosphate [cytosol]
   Genes: fig_6666666_879901_peg_1931

186. L-serine via sodium symport (periplasm)
   Sodium [periplasm] + L-Serine [periplasm] → Sodium [cytosol] + L-Serine [cytosol]
   Genes: fig_6666666_879901_peg_2086

187. Sulfite transport via ABC system (periplasm)
   ATP [cytosol] + H2O [cytosol] + Sulfite [periplasm] → ADP [cytosol] + H+ [cytosol] + Phosphate [cytosol] + Sulfite [cytosol]
   Genes: fig_6666666_879901_peg_511 and fig_6666666_879901_peg_512

188. Sucrose transport via PEP:Pyr  (periplasm)
   Phosphoenolpyruvate [cytosol] + Sucrose [periplasm] → Pyruvate [cytosol] + Sucrose 6-phosphate [cytosol]
   Genes: fig_6666666_879901_peg_1610

189. T4HCINNM transport via diffusion  periplasm
   Trans 4 Hydroxycinnamate [periplasm] ⇌ Trans 4 Hydroxycinnamate [cytosol]

190. Taurine transport via ABC system (periplasm), EC 3.6.3.36
   ATP [cytosol] + H2O [cytosol] + Taurine [periplasm] → ADP [cytosol] + H+ [cytosol] + Phosphate [cytosol] + Taurine [cytosol]
   Genes: fig_6666666_879901_peg_17 or fig_6666666_879901_peg_2871

191. Thiamine transport via ABC system (periplasm)
   ATP [cytosol] + H2O [cytosol] + Thiamin [periplasm] → ADP [cytosol] + H+ [cytosol] + Phosphate [cytosol] + Thiamin [cytosol]
   Genes: fig_6666666_879901_peg_1900 or fig_6666666_879901_peg_2676 or fig_6666666_879901_peg_2700

192. Trehalose transport via PEP:Pyr PTS (periplasm), EC 2.7.1.69
   Phosphoenolpyruvate [cytosol] + Trehalose [periplasm] → Pyruvate [cytosol] + Alpha,alpha'-Trehalose 6-phosphate [cytosol]
   Genes: fig_6666666_879901_peg_1610

193. L-tryptophan reversible transport via proton symport (periplasm)
   H+ [periplasm] + L-Tryptophan [periplasm] ⇌ H+ [cytosol] + L-Tryptophan [cytosol]
   Genes: fig_6666666_879901_peg_1083

194. L-tyrosine reversible transport via proton symport (periplasm)
   H+ [periplasm] + L-Tyrosine [periplasm] ⇌ H+ [cytosol] + L-Tyrosine [cytosol]
   Genes: fig_6666666_879901_peg_1083

195. UHBZ1t LPAREN pp RPAREN
   H+ [periplasm] + 4-Hydroxybenzoate [periplasm] ⇌ 4-Hydroxybenzoate [cytosol] + H+ [cytosol]
   Genes: fig_6666666_879901_peg_3571

196. L-valine transport via ABC system (periplasm)
   ATP [cytosol] + H2O [cytosol] + L-Valine [periplasm] → ADP [cytosol] + H+ [cytosol] + Phosphate [cytosol] + L-Valine [cytosol]
   Genes: fig_6666666_879901_peg_425 or fig_6666666_879901_peg_50 or (fig_6666666_879901_peg_422 and fig_6666666_879901_peg_423 and fig_6666666_879901_peg_426) or (fig_6666666_879901_peg_422 and fig_6666666_879901_peg_425 and fig_6666666_879901_peg_806) or (fig_6666666_879901_peg_426 and fig_6666666_879901_peg_50 and fig_6666666_879901_peg_610) or (fig_6666666_879901_peg_4069 and fig_6666666_879901_peg_4070 and fig_6666666_879901_peg_4071 and fig_6666666_879901_peg_4072)

197. L-valine reversible transport via proton symport (periplasm)
   H+ [periplasm] + L-Valine [periplasm] ⇌ H+ [cytosol] + L-Valine [cytosol]
   Genes: fig_6666666_879901_peg_2083

198. D-xylose transport via ABC system (periplasm)
   ATP [cytosol] + H2O [cytosol] + D-Xylose [periplasm] → ADP [cytosol] + H+ [cytosol] + Phosphate [cytosol] + D-Xylose [cytosol]
   Genes: (fig_6666666_879901_peg_2950 and fig_6666666_879901_peg_3078) or (fig_6666666_879901_peg_3078 and fig_6666666_879901_peg_3966) or (fig_6666666_879901_peg_2950 and fig_6666666_879901_peg_3078 and fig_6666666_879901_peg_3966)

199. D-xylose transport in via proton symport (periplasm)
   H+ [periplasm] + D-Xylose [periplasm] → H+ [cytosol] + D-Xylose [cytosol]
   Genes: fig_6666666_879901_peg_557

200. Zinc transport out via antiport (periplasm)
   Zinc [cytosol] + H+ [periplasm] + Potassium [periplasm] → H+ [cytosol] + Potassium [cytosol] + Zinc [periplasm]
   Genes: fig_6666666_879901_peg_2913 or (fig_6666666_879901_peg_1456 and fig_6666666_879901_peg_1699) or (fig_6666666_879901_peg_1456 and fig_6666666_879901_peg_1699 and fig_6666666_879901_peg_2913)

201. L-arabinose transport via ABC system (periplasm), EC 3.6.3.17
   ATP [cytosol] + H2O [cytosol] + L-Arabinose [periplasm] → ADP [cytosol] + L-Arabinose [cytosol] + H+ [cytosol] + Phosphate [cytosol]
   Genes: (fig_6666666_879901_peg_1076 and fig_6666666_879901_peg_1077) or (fig_6666666_879901_peg_1076 and fig_6666666_879901_peg_1077 and fig_6666666_879901_peg_1078) or (fig_6666666_879901_peg_1076 and fig_6666666_879901_peg_1078 and fig_6666666_879901_peg_3079)

202. L-arabinose transport via proton symport (periplasm)
   L-Arabinose [periplasm] + H+ [periplasm] ⇌ L-Arabinose [cytosol] + H+ [cytosol]
   Genes: fig_6666666_879901_peg_2087

203. L-arabinose transport via proton antiport (periplasm)
   L-Arabinose [cytosol] + H+ [periplasm] → H+ [cytosol] + L-Arabinose [periplasm]
   Genes: fig_6666666_879901_peg_3161

204. L-arginine transport via ABC system (periplasm), EC 3.6.3.21
   ATP [cytosol] + H2O [cytosol] + L-Arginine [periplasm] → ADP [cytosol] + L-Arginine [cytosol] + H+ [cytosol] + Phosphate [cytosol]
   Genes: (fig_6666666_879901_peg_12 and fig_6666666_879901_peg_1482) or (fig_6666666_879901_peg_1216 and fig_6666666_879901_peg_1217) or (fig_6666666_879901_peg_1216 and fig_6666666_879901_peg_1482) or (fig_6666666_879901_peg_1492 and fig_6666666_879901_peg_1832) or (fig_6666666_879901_peg_12 and fig_6666666_879901_peg_1482 and fig_6666666_879901_peg_1832) or (fig_6666666_879901_peg_1216 and fig_6666666_879901_peg_1217 and fig_6666666_879901_peg_1482) or (fig_6666666_879901_peg_12 and fig_6666666_879901_peg_1482 and fig_6666666_879901_peg_1491 and fig_6666666_879901_peg_1832) or (fig_6666666_879901_peg_1216 and fig_6666666_879901_peg_1217 and fig_6666666_879901_peg_1218 and fig_6666666_879901_peg_1219) or (fig_6666666_879901_peg_4069 and fig_6666666_879901_peg_4070 and fig_6666666_879901_peg_4071 and fig_6666666_879901_peg_4072)

205. L-arginine transport out via proton antiport (cytoplasm to periplasm)
   L-Arginine [cytosol] + H+ [periplasm] → H+ [cytosol] + L-Arginine [periplasm]
   Genes: fig_6666666_879901_peg_1545

206. Lysine/Cadaverine antiporter (periplasm)
   1,5-Diaminopentane [cytosol] + H+ [periplasm] + L-Lysine [periplasm] → H+ [cytosol] + L-Lysine [cytosol] + 1,5-Diaminopentane [periplasm]
   Genes: fig_6666666_879901_peg_839

207. L-lysine transport out via proton antiport (cytoplasm to periplasm)
   L-Lysine [cytosol] + H+ [periplasm] → H+ [cytosol] + L-Lysine [periplasm]
   Genes: fig_6666666_879901_peg_1545 or fig_6666666_879901_peg_1639

208. L-lysine transport via ABC system (periplasm), EC 3.6.3.21
   ATP [cytosol] + H2O [cytosol] + L-Lysine [periplasm] → ADP [cytosol] + H+ [cytosol] + L-Lysine [cytosol] + Phosphate [cytosol]
   Genes: (fig_6666666_879901_peg_1216 and fig_6666666_879901_peg_1217) or (fig_6666666_879901_peg_1216 and fig_6666666_879901_peg_1482) or (fig_6666666_879901_peg_1492 and fig_6666666_879901_peg_1832) or (fig_6666666_879901_peg_1216 and fig_6666666_879901_peg_1217 and fig_6666666_879901_peg_1482) or (fig_6666666_879901_peg_1216 and fig_6666666_879901_peg_1494 and fig_6666666_879901_peg_3911) or (fig_6666666_879901_peg_3911 and fig_6666666_879901_peg_3935 and fig_6666666_879901_peg_687) or (fig_6666666_879901_peg_1216 and fig_6666666_879901_peg_1217 and fig_6666666_879901_peg_1218 and fig_6666666_879901_peg_1219)

209. Chromate transport via ABC system (periplasm)
   ATP [cytosol] + H2O [cytosol] + Chromate [periplasm] → ADP [cytosol] + H+ [cytosol] + Phosphate [cytosol] + Chromate [cytosol]
   Genes: fig_6666666_879901_peg_511 and fig_6666666_879901_peg_512

210. Chromate transport out via proton antiport (cytoplasm to periplasm)
   H+ [periplasm] + Chromate [cytosol] → H+ [cytosol] + Chromate [periplasm]
   Genes: fig_6666666_879901_peg_1370

211. L-cysteine export via ABC system (cytoplasm to periplasm), EC 3.6.3.21
   ATP [cytosol] + L-Cysteine [cytosol] + H2O [cytosol] → ADP [cytosol] + H+ [cytosol] + Phosphate [cytosol] + L-Cysteine [periplasm]
   Genes: fig_6666666_879901_peg_366 and fig_6666666_879901_peg_367

212. L-cysteine uptake via ABC system (periplasm), EC 3.6.3.21
   ATP [cytosol] + H2O [cytosol] + L-Cysteine [periplasm] → ADP [cytosol] + L-Cysteine [cytosol] + H+ [cytosol] + Phosphate [cytosol]
   Genes: fig_6666666_879901_peg_2557 and fig_6666666_879901_peg_2558 and fig_6666666_879901_peg_2559

213. L-cysteine export via facilitated transport
   L-Cysteine [cytosol] → L-Cysteine [periplasm]
   Genes: fig_6666666_879901_peg_2616 or fig_6666666_879901_peg_2635 or fig_6666666_879901_peg_3021 or fig_6666666_879901_peg_987

214. D-arabinose transport via ABC system (periplasm)
   ATP [cytosol] + H2O [cytosol] + D Arabinose [periplasm] → ADP [cytosol] + H+ [cytosol] + Phosphate [cytosol] + D Arabinose [cytosol]
   Genes: (fig_6666666_879901_peg_1076 and fig_6666666_879901_peg_1077) or (fig_6666666_879901_peg_1076 and fig_6666666_879901_peg_1077 and fig_6666666_879901_peg_1078) or (fig_6666666_879901_peg_1076 and fig_6666666_879901_peg_1078 and fig_6666666_879901_peg_2322) or (fig_6666666_879901_peg_1076 and fig_6666666_879901_peg_1078 and fig_6666666_879901_peg_3079)

215. D-arabinose transport via proton antiport (periplasm)
   H+ [periplasm] + D Arabinose [cytosol] → H+ [cytosol] + D Arabinose [periplasm]
   Genes: fig_6666666_879901_peg_2627 or fig_6666666_879901_peg_3161

216. D-arabinose transport via proton symport (periplasm)
   H+ [periplasm] + D Arabinose [periplasm] → H+ [cytosol] + D Arabinose [cytosol]
   Genes: fig_6666666_879901_peg_2087 or fig_6666666_879901_peg_2827

217. Iron (II) transport via ABC system (GTP) (periplasm)
   GTP [cytosol] + H2O [cytosol] + Fe2+ [periplasm] → Fe2+ [cytosol] + GDP [cytosol] + H+ [cytosol] + Phosphate [cytosol]
   Genes: fig_6666666_879901_peg_3719

218. Iron(II) transport out via antiport (periplasm)
   Fe2+ [cytosol] + H+ [periplasm] + Potassium [periplasm] → H+ [cytosol] + Potassium [cytosol] + Fe2+ [periplasm]
   Genes: fig_6666666_879901_peg_2913 or (fig_6666666_879901_peg_1456 and fig_6666666_879901_peg_1699) or (fig_6666666_879901_peg_1456 and fig_6666666_879901_peg_1699 and fig_6666666_879901_peg_2913)

219. Glutathione export via ABC system (cytoplasm to periplasm)
   ATP [cytosol] + Reduced glutathione [cytosol] + H2O [cytosol] → ADP [cytosol] + H+ [cytosol] + Phosphate [cytosol] + Reduced glutathione [periplasm]
   Genes: fig_6666666_879901_peg_366 and fig_6666666_879901_peg_367

220. Reduced glutathione via ABC system (periplasm)
   ATP [cytosol] + H2O [cytosol] + Reduced glutathione [periplasm] → ADP [cytosol] + Reduced glutathione [cytosol] + H+ [cytosol] + Phosphate [cytosol]
   Genes: (fig_6666666_879901_peg_1620 and fig_6666666_879901_peg_2264) or (fig_6666666_879901_peg_1619 and fig_6666666_879901_peg_1620 and fig_6666666_879901_peg_2264)

221. Spermidine transport via ABC system (periplasm), EC 3.6.3.31
   ATP [cytosol] + H2O [cytosol] + Spermidine [periplasm] → ADP [cytosol] + H+ [cytosol] + Phosphate [cytosol] + Spermidine [cytosol]
   Genes: fig_6666666_879901_peg_3706 or (fig_6666666_879901_peg_2677 and fig_6666666_879901_peg_3706 and fig_6666666_879901_peg_990) or (fig_6666666_879901_peg_1899 and fig_6666666_879901_peg_3701 and fig_6666666_879901_peg_3705 and fig_6666666_879901_peg_3706)

222. Spermidine transport out via proton antiport (periplasm)
   Spermidine [cytosol] + H+ [periplasm] → H+ [cytosol] + Spermidine [periplasm]
   Genes: fig_6666666_879901_peg_3299

223. Succinate transport via proton symport (2 H) (periplasm)
   2 H+ [periplasm] + Succinate [periplasm] → 2 H+ [cytosol] + Succinate [cytosol]
   Genes: fig_6666666_879901_peg_1130

224. Tartrate/succinate antiporter (periplasm)
   Succinate [cytosol] + L-tartrate [periplasm] ⇌ L-tartrate [cytosol] + Succinate [periplasm]
   Genes: fig_6666666_879901_peg_2904

225. L-threonine transport via ABC system (periplasm)
   ATP [cytosol] + H2O [cytosol] + L-Threonine [periplasm] → ADP [cytosol] + H+ [cytosol] + Phosphate [cytosol] + L-Threonine [cytosol]
   Genes: fig_6666666_879901_peg_425 or fig_6666666_879901_peg_50 or (fig_6666666_879901_peg_422 and fig_6666666_879901_peg_425 and fig_6666666_879901_peg_806) or (fig_6666666_879901_peg_426 and fig_6666666_879901_peg_50 and fig_6666666_879901_peg_610)

226. L-threonine efflux transport via proton antiport (periplasm)
   L-Threonine [cytosol] + H+ [periplasm] → H+ [cytosol] + L-Threonine [periplasm]
   Genes: fig_6666666_879901_peg_528

227. L-threonine  via sodium symport (periplasm)
   Sodium [periplasm] + L-Threonine [periplasm] → Sodium [cytosol] + L-Threonine [cytosol]
   Genes: fig_6666666_879901_peg_2086

Subsystem: Transport, Inner Membrane